A KEGG organism pathway
Organism: Delftia sp. Cs1-4 (Prokaryotes > Bacteria > Betaproteobacteria > Delftia) (part 1 of 3)
Derived from the reference map by orthology, which does not show that the pathway is active here.

Reaction sequence 1
Step 1: Pyruvate <=> (S)-2-Acetolactate. (S)-2-Acetolactate + CO2 <=> 2 Pyruvate (R00226, EC 2.2.1.6). Catalysed by acetolactate synthase I/II/III large subunit: DelCs14_1984, DelCs14_4363, DelCs14_5502, DelCs14_5564; acetolactate synthase I/III small subunit: DelCs14_1985.
Step 2: (S)-2-Acetolactate <=> 3-Hydroxy-3-methyl-2-oxobutanoic acid (R05071, EC 1.1.1.86). Catalysed by ketol-acid reductoisomerase: DelCs14_1986.
Step 3: 3-Hydroxy-3-methyl-2-oxobutanoic acid <=> (R)-2,3-Dihydroxy-3-methylbutanoate. (R)-2,3-Dihydroxy-3-methylbutanoate + NADP+ <=> 3-Hydroxy-3-methyl-2-oxobutanoic acid + NADPH + H+ (R04440, EC 1.1.1.86). Catalysed by ketol-acid reductoisomerase: DelCs14_1986.
Alternative to steps 2-3: (S)-2-Acetolactate => (R)-2,3-Dihydroxy-3-methylbutanoate. (R)-2,3-Dihydroxy-3-methylbutanoate + NADP+ <=> (S)-2-Acetolactate + NADPH + H+ (R04439, EC 1.1.1.86). Catalysed by ketol-acid reductoisomerase: DelCs14_1986.
Step 4: (R)-2,3-Dihydroxy-3-methylbutanoate <=> 3-Methyl-2-oxobutanoic acid. (R)-2,3-Dihydroxy-3-methylbutanoate <=> 3-Methyl-2-oxobutanoic acid + H2O (R04441, EC 4.2.1.9). Catalysed by dihydroxy-acid dehydratase: DelCs14_3736, DelCs14_4001, DelCs14_4212.
Step 5: 3-Methyl-2-oxobutanoic acid <=> L-Valine. L-Valine + 2-Oxoglutarate <=> 3-Methyl-2-oxobutanoic acid + L-Glutamate (R01214, EC 2.6.1.42). Catalysed by branched-chain amino acid aminotransferase: DelCs14_0324.
Step 6: New starting compound: 2-Oxobutanoate <=> (S)-2-Aceto-2-hydroxybutanoate. Pyruvate + 2-Oxobutanoate <=> (S)-2-Aceto-2-hydroxybutanoate + CO2 (R08648, EC 2.2.1.6). Catalysed by acetolactate synthase I/II/III large subunit: DelCs14_1984, DelCs14_4363, DelCs14_5502, DelCs14_5564; acetolactate synthase I/III small subunit: DelCs14_1985.
Step 7: (S)-2-Aceto-2-hydroxybutanoate <=> (R)-3-Hydroxy-3-methyl-2-oxopentanoate (R05069, EC 1.1.1.86). Catalysed by ketol-acid reductoisomerase: DelCs14_1986.
Step 8: (R)-3-Hydroxy-3-methyl-2-oxopentanoate <=> (R)-2,3-Dihydroxy-3-methylpentanoate. (R)-2,3-Dihydroxy-3-methylpentanoate + NADP+ <=> (R)-3-Hydroxy-3-methyl-2-oxopentanoate + NADPH + H+ (R05068, EC 1.1.1.86). Catalysed by ketol-acid reductoisomerase: DelCs14_1986.
Step 9: (R)-2,3-Dihydroxy-3-methylpentanoate <=> (S)-3-Methyl-2-oxopentanoic acid. (R)-2,3-Dihydroxy-3-methylpentanoate <=> (S)-3-Methyl-2-oxopentanoic acid + H2O (R05070, EC 4.2.1.9). Catalysed by dihydroxy-acid dehydratase: DelCs14_3736, DelCs14_4001, DelCs14_4212.
Step 10: (S)-3-Methyl-2-oxopentanoic acid <=> L-Isoleucine. L-Isoleucine + 2-Oxoglutarate <=> (S)-3-Methyl-2-oxopentanoic acid + L-Glutamate (R02199, EC 2.6.1.42). Catalysed by branched-chain amino acid aminotransferase: DelCs14_0324.

Reaction sequence 2
Step 1: 5-Phospho-alpha-D-ribose 1-diphosphate <=> 1-(5-Phospho-D-ribosyl)-ATP. 1-(5-Phospho-D-ribosyl)-ATP + Diphosphate <=> ATP + 5-Phospho-alpha-D-ribose 1-diphosphate (R01071, EC 2.4.2.17). Catalysed by ATP phosphoribosyltransferase: DelCs14_1088; ATP phosphoribosyltransferase regulatory subunit: DelCs14_1605.
Step 2: 1-(5-Phospho-D-ribosyl)-ATP <=> Phosphoribosyl-AMP. 1-(5-Phospho-D-ribosyl)-ATP + H2O <=> Phosphoribosyl-AMP + Diphosphate (R04035, EC 3.6.1.31). Catalysed by phosphoribosyl-ATP pyrophosphohydrolase: DelCs14_1064.
Step 3: Phosphoribosyl-AMP <=> 5-(5-Phospho-D-ribosylaminoformimino)-1-(5-phosphoribosyl)-imidazole-4-carboxamide. Phosphoribosyl-AMP + H2O <=> 5-(5-Phospho-D-ribosylaminoformimino)-1-(5-phosphoribosyl)-imidazole-4-carboxamide (R04037, EC 3.5.4.19). Catalysed by phosphoribosyl-AMP cyclohydrolase: DelCs14_1065.
Step 4: 5-(5-Phospho-D-ribosylaminoformimino)-1-(5-phosphoribosyl)-imidazole-4-carboxamide <=> N-(5'-Phospho-D-1'-ribulosylformimino)-5-amino-1-(5''-phospho-D-ribosyl)-4-imidazolecarboxamide (R04640, EC 5.3.1.16). Catalysed by phosphoribosylformimino-5-aminoimidazole carboxamide ribotide isomerase: DelCs14_1096.
Step 5: N-(5'-Phospho-D-1'-ribulosylformimino)-5-amino-1-(5''-phospho-D-ribosyl)-4-imidazolecarboxamide <=> D-erythro-1-(Imidazol-4-yl)glycerol 3-phosphate. N-(5'-Phospho-D-1'-ribulosylformimino)-5-amino-1-(5''-phospho-D-ribosyl)-4-imidazolecarboxamide + L-Glutamine <=> D-erythro-1-(Imidazol-4-yl)glycerol 3-phosphate + 1-(5'-Phosphoribosyl)-5-amino-4-imidazolecarboxamide + L-Glutamate (R04558, EC 4.3.2.10). Catalysed by imidazole glycerol-phosphate synthase subunit HisF: DelCs14_1066; imidazole glycerol-phosphate synthase subunit HisH: DelCs14_1095.
Step 6: D-erythro-1-(Imidazol-4-yl)glycerol 3-phosphate <=> 3-(Imidazol-4-yl)-2-oxopropyl phosphate. D-erythro-1-(Imidazol-4-yl)glycerol 3-phosphate <=> 3-(Imidazol-4-yl)-2-oxopropyl phosphate + H2O (R03457, EC 4.2.1.19). Catalysed by imidazoleglycerol-phosphate dehydratase: DelCs14_1094.
Step 7: 3-(Imidazol-4-yl)-2-oxopropyl phosphate <=> L-Histidinol phosphate. L-Histidinol phosphate + 2-Oxoglutarate <=> 3-(Imidazol-4-yl)-2-oxopropyl phosphate + L-Glutamate (R03243, EC 2.6.1.9). Catalysed by histidinol-phosphate aminotransferase: DelCs14_0156, DelCs14_1093, DelCs14_3954.
Step 8: L-Histidinol phosphate <=> L-Histidinol. L-Histidinol phosphate + H2O <=> L-Histidinol + Orthophosphate (R03013, EC 3.1.3.15). Catalysed by histidinol-phosphatase: DelCs14_4500.
Step 9: L-Histidinol <=> L-Histidinal. L-Histidinol + NAD+ <=> L-Histidinal + NADH + H+ (R03012, EC 1.1.1.23). Catalysed by histidinol dehydrogenase: DelCs14_1090.
Step 10: L-Histidinal <=> L-Histidine. L-Histidinal + H2O + NAD+ <=> L-Histidine + NADH + H+ (R01163, EC 1.1.1.23). Catalysed by histidinol dehydrogenase: DelCs14_1090.

Reaction sequence 3
Step 1: L-Glutamate <=> L-Glutamyl-tRNA(Glu). tRNA(Glu) + L-Glutamate + ATP <=> L-Glutamyl-tRNA(Glu) + Diphosphate + AMP (R05578, EC 6.1.1.17). Catalysed by glutamyl-tRNA synthetase: DelCs14_2087.
Step 2: L-Glutamyl-tRNA(Glu) <=> (S)-4-Amino-5-oxopentanoate. L-Glutamyl-tRNA(Glu) + NADPH + H+ <=> (S)-4-Amino-5-oxopentanoate + tRNA(Glu) + NADP+ (R04109, EC 1.2.1.70). Catalysed by glutamyl-tRNA reductase: DelCs14_1135.
Step 3: (S)-4-Amino-5-oxopentanoate <=> 5-Aminolevulinate. 5-Aminolevulinate <=> (S)-4-Amino-5-oxopentanoate (R02272, EC 5.4.3.8). Catalysed by glutamate-1-semialdehyde 2,1-aminomutase: DelCs14_4965.
Step 4: 5-Aminolevulinate <=> Porphobilinogen. 2 5-Aminolevulinate <=> Porphobilinogen + 2 H2O (R00036, EC 4.2.1.24). Catalysed by porphobilinogen synthase: DelCs14_0393.
Step 5: Porphobilinogen <=> Hydroxymethylbilane. 4 Porphobilinogen + H2O <=> Hydroxymethylbilane + 4 Ammonia (R00084, EC 2.5.1.61). Catalysed by hydroxymethylbilane synthase: DelCs14_4456.
Step 6: Hydroxymethylbilane <=> Uroporphyrinogen III. Hydroxymethylbilane <=> Uroporphyrinogen III + H2O (R03165, EC 4.2.1.75). Catalysed by uroporphyrinogen-III synthase: DelCs14_4457.
Step 7: Uroporphyrinogen III <=> Coproporphyrinogen III. Uroporphyrinogen III <=> Coproporphyrinogen III + 4 CO2 (R03197, EC 4.1.1.37). Catalysed by uroporphyrinogen decarboxylase: DelCs14_0510.
Step 8: Coproporphyrinogen III <=> Protoporphyrinogen IX. Coproporphyrinogen III + Oxygen <=> Protoporphyrinogen IX + 2 CO2 + 2 H2O (R03220, EC 1.3.3.3). Catalysed by coproporphyrinogen III oxidase: DelCs14_3296. Alternatively: Coproporphyrinogen III + 2 S-Adenosyl-L-methionine <=> Protoporphyrinogen IX + 2 CO2 + 2 L-Methionine + 2 5'-Deoxyadenosine (R06895, EC 1.3.98.3). Catalysed by oxygen-independent coproporphyrinogen III oxidase: DelCs14_3974.
Step 9: Protoporphyrinogen IX => Protoporphyrin. Protoporphyrinogen IX + 3 Acceptor <=> Protoporphyrin + 3 Reduced acceptor (R12605, EC 1.3.99.-). Catalysed by protoporphyrinogen IX oxidase: DelCs14_0394.
Step 10: Protoporphyrin <=> Heme. Protoporphyrin + Fe2+ <=> Heme + 2 H+ (R00310, EC 4.98.1.1). Catalysed by protoporphyrin/coproporphyrin ferrochelatase: DelCs14_4091.

Reaction sequence 4
Step 1: GTP <=> 2,5-Diamino-6-(5-phospho-D-ribosylamino)pyrimidin-4(3H)-one. GTP + 4 H2O <=> Formate + 2,5-Diamino-6-(5-phospho-D-ribosylamino)pyrimidin-4(3H)-one + 2 Orthophosphate (R00425, EC 3.5.4.25). Catalysed by 3,4-dihydroxy 2-butanone 4-phosphate synthase / GTP cyclohydrolase II: DelCs14_4195.
Step 2: 2,5-Diamino-6-(5-phospho-D-ribosylamino)pyrimidin-4(3H)-one <=> 5-Amino-6-(5'-phosphoribosylamino)uracil. 2,5-Diamino-6-(5-phospho-D-ribosylamino)pyrimidin-4(3H)-one + H2O <=> 5-Amino-6-(5'-phosphoribosylamino)uracil + Ammonia (R03459, EC 3.5.4.26). Catalysed by diaminohydroxyphosphoribosylaminopyrimidine deaminase / 5-amino-6-(5-phosphoribosylamino)uracil reductase: DelCs14_1416.
Step 3: 5-Amino-6-(5'-phosphoribosylamino)uracil <=> 5-Amino-6-(5'-phospho-D-ribitylamino)uracil. 5-Amino-6-(5'-phospho-D-ribitylamino)uracil + NADP+ <=> 5-Amino-6-(5'-phosphoribosylamino)uracil + NADPH + H+ (R03458, EC 1.1.1.193). Catalysed by diaminohydroxyphosphoribosylaminopyrimidine deaminase / 5-amino-6-(5-phosphoribosylamino)uracil reductase: DelCs14_1416.
Step 4: 5-Amino-6-(5'-phospho-D-ribitylamino)uracil <=> 5-Amino-6-(1-D-ribitylamino)uracil. 5-Amino-6-(5'-phospho-D-ribitylamino)uracil + H2O <=> 5-Amino-6-(1-D-ribitylamino)uracil + Orthophosphate (R07280, EC 3.1.3.104). Catalysed by FMN hydrolase / 5-amino-6-(5-phospho-D-ribitylamino)uracil phosphatase: DelCs14_4090.
Step 5: New starting compound: D-Ribulose 5-phosphate <=> L-3,4-Dihydroxybutan-2-one 4-phosphate. D-Ribulose 5-phosphate <=> L-3,4-Dihydroxybutan-2-one 4-phosphate + Formate (R07281, EC 4.1.99.12). Catalysed by 3,4-dihydroxy 2-butanone 4-phosphate synthase / GTP cyclohydrolase II: DelCs14_4195.
Step 6: 5-Amino-6-(1-D-ribitylamino)uracil + L-3,4-Dihydroxybutan-2-one 4-phosphate <=> 6,7-Dimethyl-8-(D-ribityl)lumazine. 5-Amino-6-(1-D-ribitylamino)uracil + L-3,4-Dihydroxybutan-2-one 4-phosphate <=> 6,7-Dimethyl-8-(D-ribityl)lumazine + 2 H2O + Orthophosphate (R04457, EC 2.5.1.78). Catalysed by 6,7-dimethyl-8-ribityllumazine synthase: DelCs14_4196, DelCs14_4492.
Step 7: 6,7-Dimethyl-8-(D-ribityl)lumazine <=> Riboflavin. 2 6,7-Dimethyl-8-(D-ribityl)lumazine <=> Riboflavin + 5-Amino-6-(1-D-ribitylamino)uracil (R00066, EC 2.5.1.9). Catalysed by riboflavin synthase: DelCs14_0877.
Step 8: Riboflavin <=> FMN. ATP + Riboflavin <=> ADP + FMN (R00549, EC 2.7.1.26). Catalysed by riboflavin kinase / FMN adenylyltransferase: DelCs14_1227.
Step 9: FMN <=> FAD. ATP + FMN <=> Diphosphate + FAD (R00161, EC 2.7.7.2). Catalysed by riboflavin kinase / FMN adenylyltransferase: DelCs14_1227.

Reaction sequence 5
Step 1: Phosphoenolpyruvate + D-Erythrose 4-phosphate <=> 2-Dehydro-3-deoxy-D-arabino-heptonate 7-phosphate. Phosphoenolpyruvate + D-Erythrose 4-phosphate + H2O <=> 2-Dehydro-3-deoxy-D-arabino-heptonate 7-phosphate + Orthophosphate (R01826, EC 2.5.1.54). Catalysed by 3-deoxy-7-phosphoheptulonate synthase: DelCs14_4654, DelCs14_5043.
Step 2: 2-Dehydro-3-deoxy-D-arabino-heptonate 7-phosphate <=> 3-Dehydroquinate. 2-Dehydro-3-deoxy-D-arabino-heptonate 7-phosphate <=> 3-Dehydroquinate + Orthophosphate (R03083, EC 4.2.3.4). Catalysed by 3-dehydroquinate synthase: DelCs14_1041.
Step 3: 3-Dehydroquinate <=> 3-Dehydroshikimate. 3-Dehydroquinate <=> 3-Dehydroshikimate + H2O (R03084, EC 4.2.1.10). Catalysed by 3-dehydroquinate dehydratase II: DelCs14_2376, DelCs14_4171.
Step 4: 3-Dehydroshikimate <=> Shikimate. Shikimate + NADP+ <=> 3-Dehydroshikimate + NADPH + H+ (R02413, EC 1.1.1.25). Catalysed by shikimate dehydrogenase: DelCs14_2368, DelCs14_5051.
Step 5: Shikimate <=> Shikimate 3-phosphate. ATP + Shikimate <=> ADP + Shikimate 3-phosphate (R02412, EC 2.7.1.71). Catalysed by shikimate kinase: DelCs14_1040.
Step 6: Shikimate 3-phosphate <=> 5-O-(1-Carboxyvinyl)-3-phosphoshikimate. Phosphoenolpyruvate + Shikimate 3-phosphate <=> Orthophosphate + 5-O-(1-Carboxyvinyl)-3-phosphoshikimate (R03460, EC 2.5.1.19). Catalysed by 3-phosphoshikimate 1-carboxyvinyltransferase: DelCs14_2134.
Step 7: 5-O-(1-Carboxyvinyl)-3-phosphoshikimate <=> Chorismate. 5-O-(1-Carboxyvinyl)-3-phosphoshikimate <=> Chorismate + Orthophosphate (R01714, EC 4.2.3.5). Catalysed by chorismate synthase: DelCs14_1894.

Reaction sequence 6
Step 1: Chorismate <=> Anthranilate. Chorismate + Ammonia <=> Anthranilate + Pyruvate + H2O (R00985, EC 4.1.3.27). Catalysed by anthranilate synthase component I: DelCs14_5785; anthranilate synthase component II: DelCs14_5769. Alternatively: Chorismate + L-Glutamine <=> Anthranilate + Pyruvate + L-Glutamate (R00986, EC 4.1.3.27). Catalysed by anthranilate synthase component I: DelCs14_5785; anthranilate synthase component II: DelCs14_5769.
Step 2: Anthranilate <=> N-(5-Phospho-D-ribosyl)anthranilate. N-(5-Phospho-D-ribosyl)anthranilate + Diphosphate <=> Anthranilate + 5-Phospho-alpha-D-ribose 1-diphosphate (R01073, EC 2.4.2.18). Catalysed by anthranilate phosphoribosyltransferase: DelCs14_5768.
Step 3: N-(5-Phospho-D-ribosyl)anthranilate <=> 1-(2-Carboxyphenylamino)-1-deoxy-D-ribulose 5-phosphate (R03509, EC 5.3.1.24). Catalysed by phosphoribosylanthranilate isomerase: DelCs14_1373.
Step 4: 1-(2-Carboxyphenylamino)-1-deoxy-D-ribulose 5-phosphate <=> Indoleglycerol phosphate. 1-(2-Carboxyphenylamino)-1-deoxy-D-ribulose 5-phosphate <=> Indoleglycerol phosphate + CO2 + H2O (R03508, EC 4.1.1.48). Catalysed by indole-3-glycerol phosphate synthase: DelCs14_5767.
Step 5: Indoleglycerol phosphate <=> L-Tryptophan. L-Serine + Indoleglycerol phosphate <=> L-Tryptophan + D-Glyceraldehyde 3-phosphate + H2O (R02722, EC 4.2.1.20). Catalysed by tryptophan synthase alpha chain: DelCs14_1371; tryptophan synthase beta chain: DelCs14_1372.

Reaction sequence 7
Step 1: Acetyl-CoA + Oxaloacetate <=> Citrate. Citrate + CoA <=> Acetyl-CoA + H2O + Oxaloacetate (R00351, EC 2.3.3.1, 2.3.3.5). Catalysed by citrate synthase: DelCs14_1943, DelCs14_4237, DelCs14_5736; 2-methylcitrate synthase: DelCs14_0737.
Step 2: Citrate <=> cis-Aconitate. Citrate <=> cis-Aconitate + H2O (R01325, EC 4.2.1.3). Catalysed by aconitate hydratase 2 / 2-methylisocitrate dehydratase: DelCs14_4226; aconitate hydratase A / 2-methylisocitrate dehydratase: DelCs14_2257, DelCs14_4221.
Step 3: cis-Aconitate <=> Isocitrate. Isocitrate <=> cis-Aconitate + H2O (R01900, EC 4.2.1.3). Catalysed by aconitate hydratase 2 / 2-methylisocitrate dehydratase: DelCs14_4226; aconitate hydratase A / 2-methylisocitrate dehydratase: DelCs14_2257, DelCs14_4221.
Step 4: Isocitrate <=> Glyoxylate. Isocitrate <=> Succinate + Glyoxylate (R00479, EC 4.1.3.1). Catalysed by isocitrate/methylisocitrate lyase: DelCs14_2193.
Step 5: Acetyl-CoA + Glyoxylate <=> (S)-Malate. (S)-Malate + CoA <=> Acetyl-CoA + H2O + Glyoxylate (R00472, EC 2.3.3.9). Catalysed by malate synthase: DelCs14_5866.
Step 6: (S)-Malate <=> Oxaloacetate. (S)-Malate + NAD+ <=> Oxaloacetate + NADH + H+ (R00342, EC 1.1.1.37). Catalysed by malate dehydrogenase: DelCs14_4230.

Reaction sequence 8
Step 1: L-Aspartate <=> 4-Phospho-L-aspartate. ATP + L-Aspartate <=> ADP + 4-Phospho-L-aspartate (R00480, EC 2.7.2.4). Catalysed by aspartate kinase: DelCs14_4149.
Step 2: 4-Phospho-L-aspartate <=> L-Aspartate 4-semialdehyde. L-Aspartate 4-semialdehyde + Orthophosphate + NADP+ <=> 4-Phospho-L-aspartate + NADPH + H+ (R02291, EC 1.2.1.11). Catalysed by aspartate-semialdehyde dehydrogenase: DelCs14_1376.
Step 3: L-Aspartate 4-semialdehyde <=> L-Homoserine. L-Homoserine + NAD+ <=> L-Aspartate 4-semialdehyde + NADH + H+ (R01773, EC 1.1.1.3). Catalysed by homoserine dehydrogenase: DelCs14_1396. Alternatively: L-Homoserine + NADP+ <=> L-Aspartate 4-semialdehyde + NADPH + H+ (R01775, EC 1.1.1.3). Catalysed by homoserine dehydrogenase: DelCs14_1396.
Step 4: L-Homoserine <=> O-Phospho-L-homoserine. ATP + L-Homoserine <=> ADP + O-Phospho-L-homoserine (R01771, EC 2.7.1.39). Catalysed by homoserine kinase type II: DelCs14_1285.
Step 5: O-Phospho-L-homoserine <=> L-Threonine. O-Phospho-L-homoserine + H2O <=> L-Threonine + Orthophosphate (R01466, EC 4.2.3.1). Catalysed by threonine synthase: DelCs14_1397.

Reaction sequence 9
Step 1: L-Valine <=> 3-Methyl-2-oxobutanoic acid. Reaction R01214 (DelCs14_0324), as in step 5 of reaction sequence 1.
Step 2: 3-Methyl-2-oxobutanoic acid <=> 2-Dehydropantoate. 5,10-Methylenetetrahydrofolate + 3-Methyl-2-oxobutanoic acid + H2O <=> Tetrahydrofolate + 2-Dehydropantoate (R01226, EC 2.1.2.11). Catalysed by 3-methyl-2-oxobutanoate hydroxymethyltransferase: DelCs14_4818.
Step 3: 2-Dehydropantoate <=> (R)-Pantoate. (R)-Pantoate + NADP+ <=> 2-Dehydropantoate + NADPH + H+ (R02472, EC 1.1.1.169). Catalysed by 2-dehydropantoate 2-reductase: DelCs14_1564, DelCs14_2312, DelCs14_4844, DelCs14_4987.
Step 4: New starting compound: L-Aspartate <=> beta-Alanine. L-Aspartate <=> beta-Alanine + CO2 (R00489, EC 4.1.1.11). Catalysed by aspartate 1-decarboxylase: DelCs14_1648, DelCs14_4805.
Step 5: (R)-Pantoate + beta-Alanine <=> Pantothenate. ATP + (R)-Pantoate + beta-Alanine <=> AMP + Diphosphate + Pantothenate (R02473, EC 6.3.2.1). Catalysed by pantoate--beta-alanine ligase: DelCs14_4819.

Reaction sequence 10
Step 1: 3-Methyl-2-oxobutanoic acid + Acetyl-CoA <=> alpha-Isopropylmalate. alpha-Isopropylmalate + CoA <=> Acetyl-CoA + 3-Methyl-2-oxobutanoic acid + H2O (R01213, EC 2.3.3.13). Catalysed by 2-isopropylmalate synthase: DelCs14_1320, DelCs14_1988, DelCs14_1989.
Step 2: alpha-Isopropylmalate <=> (2R,3S)-3-Isopropylmalate. alpha-Isopropylmalate <=> 2-Isopropylmaleate + H2O (R03968, EC 4.2.1.33). Catalysed by 3-isopropylmalate/(R)-2-methylmalate dehydratase large subunit: DelCs14_1380; 3-isopropylmalate/(R)-2-methylmalate dehydratase small subunit: DelCs14_1378. Then: (2R,3S)-3-Isopropylmalate <=> 2-Isopropylmaleate + H2O (R04001, EC 4.2.1.33). Catalysed by 3-isopropylmalate/(R)-2-methylmalate dehydratase large subunit: DelCs14_1380; 3-isopropylmalate/(R)-2-methylmalate dehydratase small subunit: DelCs14_1378.
Step 3: (2R,3S)-3-Isopropylmalate => 4-Methyl-2-oxopentanoate. (2R,3S)-3-Isopropylmalate + NAD+ <=> (2S)-2-Isopropyl-3-oxosuccinate + NADH + H+ (R04426, EC 1.1.1.85). Catalysed by 3-isopropylmalate dehydrogenase: DelCs14_1377. Then: 4-Methyl-2-oxopentanoate + CO2 <=> (2S)-2-Isopropyl-3-oxosuccinate (R01652). Non-enzymatic.

Reaction sequence 11
Step 1: D-Glucose 1-phosphate <=> dTDP-glucose. dTTP + D-Glucose 1-phosphate <=> Diphosphate + dTDP-glucose (R02328, EC 2.7.7.24). Catalysed by glucose-1-phosphate thymidylyltransferase: DelCs14_5240.
Step 2: dTDP-glucose <=> dTDP-4-oxo-6-deoxy-D-glucose. dTDP-glucose <=> dTDP-4-oxo-6-deoxy-D-glucose + H2O (R06513, EC 4.2.1.46). Catalysed by dTDP-glucose 4,6-dehydratase: DelCs14_5242.
Step 3: dTDP-4-oxo-6-deoxy-D-glucose <=> dTDP-4-dehydro-beta-L-rhamnose (R06514, EC 5.1.3.13). Catalysed by dTDP-4-dehydrorhamnose 3,5-epimerase: DelCs14_5239.
Step 4: dTDP-4-dehydro-beta-L-rhamnose <=> dTDP-L-rhamnose. dTDP-L-rhamnose + NADP+ <=> dTDP-4-dehydro-beta-L-rhamnose + NADPH + H+ (R02777, EC 1.1.1.133). Catalysed by dTDP-4-dehydrorhamnose reductase: DelCs14_5241.

Reaction sequence 12
Step 1: Chorismate <=> Prephenate (R01715, EC 5.4.99.5). Catalysed by chorismate mutase / prephenate dehydratase: DelCs14_2136.
Step 2: Prephenate <=> Phenylpyruvate. Prephenate <=> Phenylpyruvate + H2O + CO2 (R01373, EC 4.2.1.51). Catalysed by chorismate mutase / prephenate dehydratase: DelCs14_2136.
Step 3: Phenylpyruvate <=> L-Phenylalanine. L-Phenylalanine + 2-Oxoglutarate <=> Phenylpyruvate + L-Glutamate (R00694, EC 2.6.1.1, 2.6.1.57, 2.6.1.9). Catalysed by aspartate aminotransferase: DelCs14_0830; histidinol-phosphate aminotransferase: DelCs14_0156, DelCs14_1093, DelCs14_3954; aromatic-amino-acid transaminase: DelCs14_2797, DelCs14_4516.

Reaction sequence 13
Step 1: L-Serine <=> O-Acetyl-L-serine. L-Serine + Acetyl-CoA <=> O-Acetyl-L-serine + CoA (R00586, EC 2.3.1.30). Catalysed by serine O-acetyltransferase: DelCs14_0811, DelCs14_4341.
Step 2: O-Acetyl-L-serine + Hydrogen sulfide <=> L-Cysteine. O-Acetyl-L-serine + Hydrogen sulfide <=> L-Cysteine + Acetate (R00897, EC 2.5.1.47). Catalysed by cysteine synthase: DelCs14_1459, DelCs14_5089.

Reaction sequence 14 (genes listed for only part of it)
Step 1: D-Ribulose 1,5-bisphosphate <=> 2-Phosphoglycolate + 3-Phospho-D-glycerate. Reaction R03140. No gene is listed for this step.
Step 2: 2-Phosphoglycolate <=> Glycolate. 2-Phosphoglycolate + H2O <=> Glycolate + Orthophosphate (R01334, EC 3.1.3.18). Catalysed by phosphoglycolate phosphatase: DelCs14_1334, DelCs14_5795.
Step 3: Glycolate + Oxygen <=> Glyoxylate + Hydrogen peroxide (R00475, EC 1.1.3.15). Catalysed by glycolate dehydrogenase FAD-linked subunit: DelCs14_5439; glycolate dehydrogenase FAD-binding subunit: DelCs14_0312; glycolate dehydrogenase iron-sulfur subunit: DelCs14_0314.
Step 4: Hydrogen peroxide <=> Oxygen. 2 Hydrogen peroxide <=> Oxygen + 2 H2O (R00009, EC 1.11.1.6). Catalysed by catalase: DelCs14_2486, DelCs14_2581.
Step 5: From the product of step 3: Glyoxylate + L-Glutamate <=> 2-Oxoglutarate + Glycine. Glycine + 2-Oxoglutarate <=> Glyoxylate + L-Glutamate (R00372, EC 2.6.1.44, 2.6.1.-). Catalysed by alanine-glyoxylate transaminase / serine-glyoxylate transaminase / serine-pyruvate transaminase: DelCs14_3665; 2-aminoadipate transaminase: DelCs14_0538, DelCs14_0938, DelCs14_3928.
Alternative to step 5: Glyoxylate => Glycine. L-Alanine + Glyoxylate <=> Pyruvate + Glycine (R00369, EC 2.6.1.44, 2.6.1.-). Catalysed by alanine-glyoxylate transaminase / serine-glyoxylate transaminase / serine-pyruvate transaminase: DelCs14_3665; 2-aminoadipate transaminase: DelCs14_0538, DelCs14_0938, DelCs14_3928.
Step 6: Glycine <=> L-Serine. 5,10-Methylenetetrahydrofolate + Glycine + H2O <=> Tetrahydrofolate + L-Serine (R00945, EC 2.1.2.1). Catalysed by glycine hydroxymethyltransferase: DelCs14_1896, DelCs14_3098, DelCs14_3103.
Step 7: L-Serine + Glyoxylate <=> Hydroxypyruvate + Glycine (R00588, EC 2.6.1.45). Catalysed by alanine-glyoxylate transaminase / serine-glyoxylate transaminase / serine-pyruvate transaminase: DelCs14_3665.
Step 8: Hydroxypyruvate <=> D-Glycerate. D-Glycerate + NAD+ <=> Hydroxypyruvate + NADH + H+ (R01388, EC 1.1.1.81). Catalysed by glyoxylate/hydroxypyruvate/2-ketogluconate reductase: DelCs14_2118; glyoxylate/hydroxypyruvate reductase: DelCs14_0623, DelCs14_0958, DelCs14_5105. Alternatively: D-Glycerate + NADP+ <=> Hydroxypyruvate + NADPH + H+ (R01392, EC 1.1.1.79, 1.1.1.81). Catalysed by glyoxylate/hydroxypyruvate/2-ketogluconate reductase: DelCs14_2118; glyoxylate/hydroxypyruvate reductase: DelCs14_0623, DelCs14_0958, DelCs14_5105.
Step 9: D-Glycerate <=> 3-Phospho-D-glycerate. Reaction R01514. No gene is listed for this step.
Step 10: From the product of step 7: Glycine <=> Ammonia. Glycine + Tetrahydrofolate + NAD+ <=> 5,10-Methylenetetrahydrofolate + Ammonia + CO2 + NADH + H+ (R01221, EC 1.4.1.27). Catalysed by glycine cleavage system P protein (glycine dehydrogenase): DelCs14_2501; dihydrolipoyl dehydrogenase: DelCs14_2782, DelCs14_2821, DelCs14_3326; glycine cleavage system T protein (aminomethyltransferase): DelCs14_2503; glycine cleavage system H protein: DelCs14_2502.

Reaction sequence 15
Step 1: D-Glyceraldehyde 3-phosphate + Pyruvate <=> 1-Deoxy-D-xylulose 5-phosphate. Pyruvate + D-Glyceraldehyde 3-phosphate <=> 1-Deoxy-D-xylulose 5-phosphate + CO2 (R05636, EC 2.2.1.7). Catalysed by 1-deoxy-D-xylulose-5-phosphate synthase: DelCs14_4446.
Step 2: 1-Deoxy-D-xylulose 5-phosphate <=> 2-C-Methyl-D-erythritol 4-phosphate. 2-C-Methyl-D-erythritol 4-phosphate + NADP+ <=> 1-Deoxy-D-xylulose 5-phosphate + NADPH + H+ (R05688, EC 1.1.1.267). Catalysed by 1-deoxy-D-xylulose-5-phosphate reductoisomerase: DelCs14_1909.
Step 3: 2-C-Methyl-D-erythritol 4-phosphate <=> 4-(Cytidine 5'-diphospho)-2-C-methyl-D-erythritol. 2-C-Methyl-D-erythritol 4-phosphate + CTP <=> 4-(Cytidine 5'-diphospho)-2-C-methyl-D-erythritol + Diphosphate (R05633, EC 2.7.7.60). Catalysed by 2-C-methyl-D-erythritol 4-phosphate cytidylyltransferase: DelCs14_3898.
Step 4: 4-(Cytidine 5'-diphospho)-2-C-methyl-D-erythritol <=> 2-Phospho-4-(cytidine 5'-diphospho)-2-C-methyl-D-erythritol. 4-(Cytidine 5'-diphospho)-2-C-methyl-D-erythritol + ATP <=> 2-Phospho-4-(cytidine 5'-diphospho)-2-C-methyl-D-erythritol + ADP (R05634, EC 2.7.1.148). Catalysed by 4-diphosphocytidyl-2-C-methyl-D-erythritol kinase: DelCs14_1178.
Step 5: 2-Phospho-4-(cytidine 5'-diphospho)-2-C-methyl-D-erythritol <=> 2-C-Methyl-D-erythritol 2,4-cyclodiphosphate. 2-Phospho-4-(cytidine 5'-diphospho)-2-C-methyl-D-erythritol <=> 2-C-Methyl-D-erythritol 2,4-cyclodiphosphate + CMP (R05637, EC 4.6.1.12). Catalysed by 2-C-methyl-D-erythritol 2,4-cyclodiphosphate synthase: DelCs14_3897.
Step 6: 2-C-Methyl-D-erythritol 2,4-cyclodiphosphate <=> 1-Hydroxy-2-methyl-2-butenyl 4-diphosphate. 2-C-Methyl-D-erythritol 2,4-cyclodiphosphate + 2 Reduced ferredoxin <=> 1-Hydroxy-2-methyl-2-butenyl 4-diphosphate + H2O + 2 Oxidized ferredoxin (R08689, EC 1.17.7.1). Catalysed by (E)-4-hydroxy-3-methylbut-2-enyl-diphosphate synthase: DelCs14_1596. Alternatively: 1-Hydroxy-2-methyl-2-butenyl 4-diphosphate + H2O + Oxidized flavodoxin <=> 2-C-Methyl-D-erythritol 2,4-cyclodiphosphate + Reduced flavodoxin (R10859, EC 1.17.7.3). Catalysed by (E)-4-hydroxy-3-methylbut-2-enyl-diphosphate synthase: DelCs14_1596.
Step 7: 1-Hydroxy-2-methyl-2-butenyl 4-diphosphate <=> Isopentenyl diphosphate. 1-Hydroxy-2-methyl-2-butenyl 4-diphosphate + 2 Reduced ferredoxin + 2 H+ <=> Isopentenyl diphosphate + 2 Oxidized ferredoxin + H2O (R05884, EC 1.17.7.4). Catalysed by 4-hydroxy-3-methylbut-2-en-1-yl diphosphate reductase: DelCs14_4738.

The pathway described above: Biosynthesis of secondary metabolites - Delftia sp. Cs1-4
KEGG pathway del01110
Class: Pathway map
